# Cardiolipin Biosynthesis CL(a-13:0/i-13:0/15:0/22:0) (PW447974)

Organism: Mus musculus
Category: Metabolic
Propagated by homology from PW385911

## Summary
Cardiolipin (CL) is an important component of the inner mitochondrial membrane where it constitutes about 20% of the total lipid composition. It is essential for the optimal function of numerous enzymes that are involved in mitochondrial energy metabolism (Wikipedia). Cardiolipin biosynthesis occurs mainly in the mitochondria, but there also exists an alternative synthesis route for CDP-diacylglycerol that takes place in the endoplasmic reticulum. This second route may supplement this pathway. All membrane-localized enzymes are coloured dark green in the image. First, dihydroxyacetone phosphate (or glycerone phosphate) from glycolysis is used by the cytosolic enzyme glycerol-3-phosphate dehydrogenase [NAD(+)] to synthesize sn-glycerol 3-phosphate. Second, the mitochondrial outer membrane enzyme glycerol-3-phosphate acyltransferase esterifies an acyl-group to the sn-1 position of sn-glycerol 3-phosphate to form 1-acyl-sn-glycerol 3-phosphate (lysophosphatidic acid or LPA). Third, the enzyme 1-acyl-sn-glycerol-3-phosphate acyltransferase converts LPA into phosphatidic acid (PA or 1,2-diacyl-sn-glycerol 3-phosphate) by esterifying an acyl-group to the sn-2 position of the glycerol backbone. PA is then transferred to the inner mitochondrial membrane to continue cardiolipin synthesis. Fourth, magnesium-dependent phosphatidate cytidylyltransferase catalyzes the conversion of PA into CDP-diacylglycerol. Fifth, CDP-diacylglycerol--glycerol-3-phosphate 3-phosphatidyltransferase synthesizes phosphatidylglycerophosphate (PGP). Sixth, phosphatidylglycerophosphatase and protein-tyrosine phosphatase dephosphorylates PGP to form phosphatidylglycerol (PG). Last, cardiolipin synthase catalyzes the synthesis of cardiolipin by transferring a phosphatidyl group from a second CDP-diacylglycerol to PG. It requires a divalent metal cation cofactor.

## Proteins
Glycerol-3-phosphate dehydrogenase [NAD(+)], cytoplasmic (Gpd1, P13707); Glycerol-3-phosphate dehydrogenase [NAD(+)], cytoplasmic (Gpd1, Q5DTS5); 1-Acyl-sn-glycerol-3-phosphate acyltransferase epsilon (Agpat5, Q9D1E8); 1-acyl-sn-glycerol-3-phosphate acyltransferase epsilon (Agpat5, Q8CGN6); Phosphatidate cytidylyltransferase 2 (Cds2, Q99L43); Phosphatidate cytidylyltransferase 2 (Cds2, Q6NSU1); CDP-diacylglycerol--glycerol-3-phosphate 3-phosphatidyltransferase, mitochondrial (Pgs1, Q8BHF7); CDP-diacylglycerol--glycerol-3-phosphate 3-phosphatidyltransferase, mitochondrial (Pgs1, Q8R4R7); Phosphatidylglycerophosphatase and protein-tyrosine phosphatase 1 (Ptpmt1, Q66GT5); Phosphatidylglycerophosphatase and protein-tyrosine phosphatase 1 (Ptpmt1, Q9D622); Glycerol-3-phosphate acyltransferase; Cardiolipin synthase

## Genes in the diagram
Gpam, Crls1

## Metabolites
Anteisotridecanoyl-CoA; CDP-DG(15:0/22:0); CDP-DG(a-13:0/i-13:0); Coenzyme A; Cytidine monophosphate; Cytidine triphosphate; Dihydroxyacetone phosphate; Glycerol 3-phosphate; Hydrogen Ion; Isotridecanoyl-CoA; LysoPA(a-13:0/0:0); NAD; NADH; PA(a-13:0/i-13:0); PG(16:0/16:0); PGP(a-13:0/i-13:0); Phosphate; Pyrophosphate; Water

## Reactions among these elements
1. Dihydroxyacetone phosphate + NADH => Glycerol 3-phosphate + NAD; enzyme: Glycerol-3-phosphate dehydrogenase [NAD(+)], cytoplasmic (Gpd1)
2. Anteisotridecanoyl-CoA + Glycerol 3-phosphate => Coenzyme A + LysoPA(a-13:0/0:0); enzyme: Glycerol-3-phosphate acyltransferase
3. LysoPA(a-13:0/0:0) + Isotridecanoyl-CoA => PA(a-13:0/i-13:0) + Coenzyme A; enzyme: 1-Acyl-sn-glycerol-3-phosphate acyltransferase epsilon
4. Cytidine triphosphate + PA(a-13:0/i-13:0) => Pyrophosphate + CDP-DG(a-13:0/i-13:0); enzyme: Phosphatidate cytidylyltransferase 2
5. CDP-DG(a-13:0/i-13:0) + Glycerol 3-phosphate => PGP(a-13:0/i-13:0) + Cytidine monophosphate; enzyme: CDP-diacylglycerol--glycerol-3-phosphate 3-phosphatidyltransferase, mitochondrial